Gut microbiome atlas model msp_0093: Glyoxylate and dicarboxylate metabolism
Organism: [Clostridium] sp. CAG:62 (metagenomic species pangenome msp_0093)
12 reactions.
The model file names no subsystems; reactions are grouped by the subsystem or pathway that their identifiers have in BiGG, VMH, KEGG or MetaCyc, so a group may be only a fragment of its pathway.

1. (R,R)-Tartrate hydro-lyase, EC 4.2.1.32, 4.2.1.81
   Tartrate -> H2O + Oxaloacetate  (cytosol)

2. 4-Hydroxy-2-oxoglutarate glyoxylate-lyase, EC 4.1.3.16, 4.1.1.3, 4.1.2.14
   4-Hydroxy-2-oxoglutarate -> Pyruvate + Glyoxalate  (cytosol)

3. Glycolate:NAD+ oxidoreductase, EC 1.1.1.26, 1.1.1.29
   NADH + Glyoxalate + H+ -> NAD + Glycolate  (cytosol)

4. (S)-2-Hydroxy-acid:oxygen 2-oxidoreductase, EC 1.1.3.15
   O2 + Glycolate -> H2O2 + Glyoxalate  (cytosol)

5. Formate:NAD+ oxidoreductase, EC 1.2.1.2
   NAD + Formate -> NADH + CO2  (cytosol)

6. 2-Phosphoglycolate phosphohydrolase, EC 3.1.3.18
   H2O + 2-Phosphoglycolate -> Phosphate + H+ + Glycolate  (cytosol)

7. (R)-Glycerate:NAD+ oxidoreductase, EC 1.1.1.60
   NADH + H+ + Tartronate semialdehyde -> NAD + Glycerate  (cytosol)

8. (R)-Glycerate:NADP+ oxidoreductase, EC 1.1.1.60
   NADPH + H+ + Tartronate semialdehyde -> NADP + Glycerate  (cytosol)

9. Glycol:NAD+ oxidoreductase, EC 1.1.1.77
   NAD + 1,2-Ethanediol <-> NADH + H+ + Glycolaldehyde  (cytosol)

10. glycolaldehyde:NAD+ oxidoreductase, EC 1.2.1.21
   H2O + NAD + Glycolaldehyde -> NADH + 2 H+ + Glycolate  (cytosol)

11. (R)-3-Hydroxybutanoyl-CoA:NADP+ oxidoreductase, EC 1.1.1.36
   NADPH + H+ + Acetoacetyl-CoA -> NADP + (R)-3-Hydroxybutanoyl-CoA  (cytosol)

12. L-Glutamate:ferredoxin oxidoreductase (transaminating), EC 1.4.7.1
   2-Oxoglutarate + L-Glutamine + 2 H+ + 2 Reducedferredoxin -> 2 L-Glutamate + 2 Oxidizedferredoxin  (cytosol)